AGORA2 Enterococcus faecalis B4148: NAD metabolism
Organism: Enterococcus faecalis B4148
11 reactions and 9 genes.

reaction | equation | compartment | EC | gene rule | PMID
NADK: NAD Kinase | ATP + NAD+ -> ADP + H+ + NADP+ | cytosol | 2.7.1.23 | SQ9_RS15580 | -
NADK2: NAD kinase (dTTP) | dTTP + NAD+ -> dTDP + H+ + NADP+ | cytosol | 2.7.1.23 | SQ9_RS15580 | -
NPR: NADH peroxidase | Hydrogen peroxide + H+ + NADH -> 2 H2O + NAD+ | cytosol | - | SQ9_RS12430 | -
PNP: Purine-Nucleoside Phosphorylase | phosphate + N-Ribosylnicotinamide <-> H+ + Nicotinamide + alpha-D-Ribose 1-phosphate | cytosol | 2.4.2.-, 2.4.2.1 | (SQ9_RS04850 or SQ9_RS04855) or SQ9_RS04850 | -
NNAM: nicotinamidase | H2O + Nicotinamide -> Nicotinate + Ammonium | cytosol | 3.5.1.19 | SQ9_RS18640 | -
NAPRT: NAPRTase | H+ + Nicotinate + 5-Phospho-alpha-D-ribose 1-diphosphate -> Nicotinate D-ribonucleotide + Diphosphate | cytosol | 2.4.2.11 | SQ9_RS15380 | -
NNATr: Nicotinate-Nucleotide Adenylyltransferase | ATP + H+ + Nicotinate D-ribonucleotide -> Deamino-NAD+ + Diphosphate | cytosol | 2.7.7.1, 2.7.7.18 | 1157401.3.2761_4.peg | -
NADS1: NAD synthase (nh3) | ATP + Deamino-NAD+ + Ammonium -> AMP + H+ + NAD+ + Diphosphate | cytosol | 6.3.1.5, 6.3.5.1 | 1157401.3.2480.peg | -
NNDMBRT: Nicotinate-nucleotide dimethylbenzimidazole phosphoribosyltransferase | 5,6-Dimethylbenzimidazole + Nicotinate D-ribonucleotide -> N1-(5-Phospho-alpha-D-ribosyl)-5,6-dimethylbenzimidazole + H+ + Nicotinate | cytosol | 2.4.2.21 | - | -
NP1_r: nucleotide phosphatase | H+ + Nicotinate + alpha-D-Ribose 1-phosphate <-> Nicotinate D-ribonucleoside + phosphate | cytosol | 2.4.2.1 | SQ9_RS04850 or SQ9_RS04855 | -
NT5C: Nicotinate D-Ribonucleotide Phosphohydrolase | H2O + Nicotinate D-ribonucleotide -> Nicotinate D-ribonucleoside + phosphate | cytosol | 3.1.3.-, 3.1.3.5 | SQ9_RS04470 | -

Genes: SQ9_RS15580, 1157401.3.2480.peg, SQ9_RS15380, SQ9_RS18640, 1157401.3.2761_4.peg, SQ9_RS04850, SQ9_RS04855, SQ9_RS12430, SQ9_RS04470